Gut microbiome atlas model msp_0112: Terpenoid backbone biosynthesis
Organism: Blautia hydrogenotrophica (metagenomic species pangenome msp_0112)
16 reactions.
The model file names no subsystems; reactions are grouped by the subsystem or pathway that their identifiers have in BiGG, VMH, KEGG or MetaCyc, so a group may be only a fragment of its pathway.

1. (R)-Mevalonate:NAD+ oxidoreductase (CoA-acetylating), EC 1.1.1.88
   2 NAD + CoA + Mevalonic acid <=> 2 NADH + 2 H+ + HMG-CoA  (cytosol)

2. ATP:(R)-5-phosphomevalonate phosphotransferase, EC 2.7.4.2
   ATP + 5-phosphomevalonate <=> ADP + 5-diphosphomevalonate  (cytosol)

3. ATP:(R)-5-diphosphomevalonate carboxy-lyase (dehydrating), EC 4.1.1.33
   ATP + 5-diphosphomevalonate => ADP + Phosphate + CO2 + Isopentenyldiphosphate  (cytosol)

4. Isopentenyl-diphosphate delta3-delta2-isomerase, EC 5.3.3.2
   Isopentenyldiphosphate <=> DMAPP  (cytosol)

5. Dimethylallyl-diphosphate:isopentenyl-diphosphate, EC 2.5.1.1, 2.5.1.10, 2.5.1.29
   Isopentenyldiphosphate + DMAPP => PPi + Geranyldiphosphate  (cytosol)

6. Geranyl-diphosphate:isopentenyl-diphosphate geranyltrans-transferase, EC 2.5.1.1, 2.5.1.10, 2.5.1.29
   Isopentenyldiphosphate + Geranyldiphosphate => PPi + Farnesyldiphosphate  (cytosol)

7. trans,trans-Farnesyl-diphosphate:isopentenyl-diphosphate, EC 2.5.1.29
   Isopentenyldiphosphate + Farnesyldiphosphate => PPi + Geranylgeranyl diphosphate  (cytosol)

8. decaprenyl synthase, EC 2.5.1.91
   7 Isopentenyldiphosphate + Farnesyldiphosphate => 7 PPi + all trans Decaprenyl diphosphate  (cytosol)

9. di-trans,poly-cis-Decaprenyl-diphosphate:isopentenyl-diphosphate, EC 2.5.1.31
   7 Isopentenyldiphosphate + trans,trans,cis-Geranylgeranyl diphosphate => 7 PPi + Bactoprenyl diphosphate  (cytosol)

10. CTP: 2-C-Methyl-D-erythritol 4-phosphate cytidylyltransferase, EC 2.7.7.60
   CTP + 2-C-methyl-D-erythritol4-phosphate <=> PPi + 4--cytidine5-diphospho-2-C-methyl-D-erythritol  (cytosol)

11. ATP: 4-(Cytidine 5'-diphospho)-2-C-methyl-D-erythritol, EC 2.7.1.148
   ATP + 4--cytidine5-diphospho-2-C-methyl-D-erythritol <=> ADP + 2-phospho-4--cytidine5-diphospho-2-C-methyl-D-erythritol  (cytosol)

12. 2-Phospho-4-(cytidine 5'-diphospho)-2-C-methyl-D-erythritol, EC 4.6.1.12
   CMP + 2-C-methyl-D-erythritol2-4-cyclodiphosphate => 2-phospho-4--cytidine5-diphospho-2-C-methyl-D-erythritol  (cytosol)

13. 1-Deoxy-D-xylulose-5-phosphate isomeroreductase, EC 1.1.1.267
   NADP + 2-C-methyl-D-erythritol4-phosphate <=> NADPH + H+ + 1-deoxy-D-xylulose5-phosphate  (cytosol)

14. (E)-4-hydroxy-3-methylbut-2-en-1-yl-diphosphate:oxidized ferredoxinoxidoreductase (hydrating), EC 1.17.7.1
   2-C-methyl-D-erythritol2-4-cyclodiphosphate + 2 Reducedferredoxin <=> H2O + 1-Hydroxy-2-methyl-2-butenyl 4-diphosphate + 2 Oxidizedferredoxin  (cytosol)

15. isopentenyl-diphosphate:NAD(P)+ oxidoreductase, EC 1.17.1.2
   NADPH + H+ + 1-Hydroxy-2-methyl-2-butenyl 4-diphosphate => H2O + NADP + Isopentenyldiphosphate  (cytosol)

16. 1-hydroxy-2-methyl-2-(E)-butenyl 4-diphosphate reductase (dmpp), EC 1.17.1.2
   NADH + H+ + 1-Hydroxy-2-methyl-2-butenyl 4-diphosphate => H2O + NAD + DMAPP  (cytosol)